SRR22360827_bin.14 (ParkinsonLab/Chicken_microbiome): glycolysis I (from glucose 6-phosphate)
Organism: an organism or community that the file does not name
7 reactions and 4 genes.
The model file names no subsystems; reactions are grouped by the subsystem or pathway that their identifiers have in BiGG, VMH, KEGG or MetaCyc, so a group may be only a fragment of its pathway.

1. D-fructose-1,6-bisphosphate D-glyceraldehyde-3-phosphate-lyase (glycerone-phosphate-forming) (rxn00786_c0), EC 4.1.2.13, 4.1.2.7
   D-fructose-1,6-bisphosphate ⇌ Glycerone-phosphate + Glyceraldehyde3-phosphate  (cytosol)
   Genes: k141_48391_2118_2795

2. Sedoheptulose 1,7-bisphosphate D-glyceraldehyde-3-phosphate-lyase (rxn01334_c0), EC 4.1.2.13, 4.1.2.7
   Sedoheptulose 1,7-bisphosphate ⇌ Glycerone-phosphate + D-Erythrose4-phosphate  (cytosol)
   Genes: k141_48391_2118_2795

3. D-Fructose 1-phosphate D-glyceraldehyde-3-phosphate-lyase (rxn01870_c0), EC 4.1.2.13, 4.1.2.7
   D-fructose-1-phosphate ⇌ D-Glyceraldehyde + Glycerone-phosphate  (cytosol)
   Genes: k141_48391_2118_2795

4. beta-D-fructose-1,6-bisphosphate D-glyceraldehyde-3-phosphate-lyase (glycerone-phosphate-forming) (rxn15116_c0), EC 4.1.2.13, 4.1.2.7
   1,6-di-O-phosphonato-beta-D-fructofuranose ⇌ Glycerone-phosphate + Glyceraldehyde3-phosphate  (cytosol)
   Genes: k141_48391_2118_2795

5. 2,3-bisphospho-D-glycerate 2-phosphohydrolase (rxn01104_c0), EC 5.4.2.11, 3.1.3.13
   H2O + DPG → 2 H+ + Phosphate + 3-Phosphoglycerate  (cytosol)
   Genes: k141_99969_765_82

6. ATP:3-phospho-D-glycerate 1-phosphotransferase (rxn01100_c0), EC 2.7.2.3
   ATP + 3-Phosphoglycerate ⇌ ADP + 1,3-Bisphospho-D-glycerate  (cytosol)
   Genes: k141_67755_1506_2678

7. 2-Phospho-D-glycerate 2,3-phosphomutase (rxn01106_c0), EC 5.4.2.12
   2-Phospho-D-glycerate ⇌ 3-Phosphoglycerate  (cytosol)
   Genes: k141_35457_4_1350 or k141_99969_765_82